A KEGG organism pathway
Organism: Wolbachia endosymbiont of Delia radicum (Prokaryotes > Bacteria > Alphaproteobacteria > Wolbachia)
Derived from the reference map by orthology, which does not show that the pathway is active here.

Reaction sequence 1
Step 1: UMP <=> UDP. ATP + UMP <=> ADP + UDP (R00158, EC 2.7.4.22). Catalysed by uridylate kinase: pyrH (L2227_03010).
Step 2: UDP <=> UTP. ATP + UDP <=> ADP + UTP (R00156, EC 2.7.4.6). Catalysed by nucleoside-diphosphate kinase: ndk (L2227_05875).
Step 3: UTP => CTP. ATP + UTP + Ammonia <=> ADP + Orthophosphate + CTP (R00571, EC 6.3.4.2). Catalysed by CTP synthase: L2227_01710. Alternatively: ATP + UTP + L-Glutamine + H2O <=> ADP + Orthophosphate + CTP + L-Glutamate (R00573, EC 6.3.4.2). Catalysed by CTP synthase: L2227_01710.
Step 4: CTP <=> CDP. ATP + CDP <=> ADP + CTP (R00570, EC 2.7.4.6). Catalysed by nucleoside-diphosphate kinase: ndk.

Reaction sequence 2
Step 1: IMP => N6-(1,2-Dicarboxyethyl)-AMP. GTP + IMP + L-Aspartate <=> GDP + Orthophosphate + N6-(1,2-Dicarboxyethyl)-AMP (R01135, EC 6.3.4.4). Catalysed by adenylosuccinate synthase: L2227_01625.
Step 2: N6-(1,2-Dicarboxyethyl)-AMP => AMP. N6-(1,2-Dicarboxyethyl)-AMP <=> Fumarate + AMP (R01083, EC 4.3.2.2). Catalysed by adenylosuccinate lyase: purB (L2227_07405).
Step 3: AMP => ADP. ATP + AMP <=> 2 ADP (R00127, EC 2.7.4.3). Catalysed by adenylate kinase: L2227_01380.
Step 4: ADP => ATP. ATP + NDP <=> ADP + Nucleoside triphosphate (R00331, EC 2.7.4.6). Catalysed by nucleoside-diphosphate kinase: ndk.

Reaction sequence 3
Step 1: Octanoyl-[acp] => [Lipoyl-carrier protein E2]-N6-octanoyl-L-lysine. Octanoyl-[acp] + Lipoyl-carrier protein E2 <=> [Lipoyl-carrier protein E2]-N6-octanoyl-L-lysine + Acyl-carrier protein (R12427, EC 2.3.1.181). Catalysed by lipoyl(octanoyl) transferase: lipB (L2227_05450).
Step 2: [Lipoyl-carrier protein E2]-N6-octanoyl-L-lysine => Enzyme N6-(dihydrolipoyl)lysine. [Lipoyl-carrier protein E2]-N6-octanoyl-L-lysine + [Fe-S] cluster scaffold protein carrying a [4Fe-4S]2+ cluster + 2 S-Adenosyl-L-methionine + 2 Reduced [2Fe-2S] ferredoxin + 8 H+ <=> Enzyme N6-(dihydrolipoyl)lysine + [Fe-S] cluster scaffold protein + 2 Hydrogen sulfide + 4 Fe2+ + 2 L-Methionine + 2 5'-Deoxyadenosine + 2 Oxidized [2Fe-2S] ferredoxin (R12423, EC 2.8.1.8). Catalysed by lipoyl synthase: lipA (L2227_00760).
Step 3: From the substrate of step 1: Octanoyl-[acp] => [Glycine cleavage system H]-N6-octanoyl-L-lysine. Octanoyl-[acp] + Glycine cleavage system H <=> [Glycine cleavage system H]-N6-octanoyl-L-lysine + Acyl-carrier protein (R12428, EC 2.3.1.181). Catalysed by lipoyl(octanoyl) transferase: lipB.
Step 4: [Glycine cleavage system H]-N6-octanoyl-L-lysine => Dihydrolipoylprotein. [Glycine cleavage system H]-N6-octanoyl-L-lysine + [Fe-S] cluster scaffold protein carrying a [4Fe-4S]2+ cluster + 2 S-Adenosyl-L-methionine + 2 Reduced [2Fe-2S] ferredoxin + 8 H+ <=> Dihydrolipoylprotein + [Fe-S] cluster scaffold protein + 2 Hydrogen sulfide + 4 Fe2+ + 2 L-Methionine + 2 5'-Deoxyadenosine + 2 Oxidized [2Fe-2S] ferredoxin (R12424, EC 2.8.1.8). Catalysed by lipoyl synthase: lipA.

Reaction sequence 4
Step 1: L-Glutamate => gamma-L-Glutamyl-L-cysteine. ATP + L-Glutamate + L-Cysteine <=> ADP + Orthophosphate + gamma-L-Glutamyl-L-cysteine (R00894, EC 6.3.2.2). Catalysed by glutamate---cysteine ligase: gshA (L2227_05895).
Step 2: gamma-L-Glutamyl-L-cysteine => Glutathione. ATP + gamma-L-Glutamyl-L-cysteine + Glycine <=> ADP + Orthophosphate + Glutathione (R00497, EC 6.3.2.3). Catalysed by glutathione synthase: gshB (L2227_01190).

Reaction sequence 5 (genes listed for only part of it)
Step 1: GTP => 2,5-Diamino-6-(5-phospho-D-ribosylamino)pyrimidin-4(3H)-one. GTP + 4 H2O <=> Formate + 2,5-Diamino-6-(5-phospho-D-ribosylamino)pyrimidin-4(3H)-one + 2 Orthophosphate (R00425, EC 3.5.4.25). Catalysed by GTP cyclohydrolase II: L2227_06930.
Step 2: 2,5-Diamino-6-(5-phospho-D-ribosylamino)pyrimidin-4(3H)-one => 5-Amino-6-(5'-phosphoribosylamino)uracil. 2,5-Diamino-6-(5-phospho-D-ribosylamino)pyrimidin-4(3H)-one + H2O <=> 5-Amino-6-(5'-phosphoribosylamino)uracil + Ammonia (R03459, EC 3.5.4.26). Catalysed by diaminohydroxyphosphoribosylaminopyrimidine deaminase / 5-amino-6-(5-phosphoribosylamino)uracil reductase: ribD (L2227_03250).
Step 3: 5-Amino-6-(5'-phosphoribosylamino)uracil => 5-Amino-6-(5'-phospho-D-ribitylamino)uracil. 5-Amino-6-(5'-phospho-D-ribitylamino)uracil + NADP+ <=> 5-Amino-6-(5'-phosphoribosylamino)uracil + NADPH + H+ (R03458, EC 1.1.1.193). Catalysed by diaminohydroxyphosphoribosylaminopyrimidine deaminase / 5-amino-6-(5-phosphoribosylamino)uracil reductase: ribD.
Step 4: 5-Amino-6-(5'-phospho-D-ribitylamino)uracil => 5-Amino-6-(1-D-ribitylamino)uracil. Reaction R07280. No gene is listed for this step.
Step 5: New starting compound: D-Ribulose 5-phosphate => L-3,4-Dihydroxybutan-2-one 4-phosphate. D-Ribulose 5-phosphate <=> L-3,4-Dihydroxybutan-2-one 4-phosphate + Formate (R07281, EC 4.1.99.12). Catalysed by 3,4-dihydroxy 2-butanone 4-phosphate synthase: ribB (L2227_01335).
Step 6: 5-Amino-6-(1-D-ribitylamino)uracil + L-3,4-Dihydroxybutan-2-one 4-phosphate => 6,7-Dimethyl-8-(D-ribityl)lumazine. 5-Amino-6-(1-D-ribitylamino)uracil + L-3,4-Dihydroxybutan-2-one 4-phosphate <=> 6,7-Dimethyl-8-(D-ribityl)lumazine + 2 H2O + Orthophosphate (R04457, EC 2.5.1.78). Catalysed by 6,7-dimethyl-8-ribityllumazine synthase: L2227_02600.
Step 7: 6,7-Dimethyl-8-(D-ribityl)lumazine => Riboflavin. 2 6,7-Dimethyl-8-(D-ribityl)lumazine <=> Riboflavin + 5-Amino-6-(1-D-ribitylamino)uracil (R00066, EC 2.5.1.9). Catalysed by riboflavin synthase: L2227_03410.
Step 8: Riboflavin => FMN. ATP + Riboflavin <=> ADP + FMN (R00549, EC 2.7.1.26). Catalysed by riboflavin kinase / FMN adenylyltransferase: ribF (L2227_07525).
Step 9: FMN => FAD. ATP + FMN <=> Diphosphate + FAD (R00161, EC 2.7.7.2). Catalysed by riboflavin kinase / FMN adenylyltransferase: ribF.

Reaction sequence 6 (genes listed for only part of it)
Step 1: L-Glutamate => L-Glutamyl-tRNA(Glu). tRNA(Glu) + L-Glutamate + ATP <=> L-Glutamyl-tRNA(Glu) + Diphosphate + AMP (R05578, EC 6.1.1.17). Catalysed by glutamyl-tRNA synthetase: gltX (L2227_00960), gltX (L2227_07435).
Step 2: L-Glutamyl-tRNA(Glu) => (S)-4-Amino-5-oxopentanoate. Reaction R04109. No gene is listed for this step.
Step 3: (S)-4-Amino-5-oxopentanoate => 5-Aminolevulinate. Reaction R02272. No gene is listed for this step.
Step 4: 5-Aminolevulinate => Porphobilinogen. 2 5-Aminolevulinate <=> Porphobilinogen + 2 H2O (R00036, EC 4.2.1.24). Catalysed by porphobilinogen synthase: hemB (L2227_03550).
Step 5: Porphobilinogen => Hydroxymethylbilane. 4 Porphobilinogen + H2O <=> Hydroxymethylbilane + 4 Ammonia (R00084, EC 2.5.1.61). Catalysed by hydroxymethylbilane synthase: hemC (L2227_03060).
Step 6: Hydroxymethylbilane => Uroporphyrinogen III. Hydroxymethylbilane <=> Uroporphyrinogen III + H2O (R03165, EC 4.2.1.75). Catalysed by uroporphyrinogen-III synthase: L2227_05535.
Step 7: Uroporphyrinogen III => Coproporphyrinogen III. Uroporphyrinogen III <=> Coproporphyrinogen III + 4 CO2 (R03197, EC 4.1.1.37). Catalysed by uroporphyrinogen decarboxylase: hemE (L2227_05390).
Step 8: Coproporphyrinogen III => Protoporphyrinogen IX. Coproporphyrinogen III + Oxygen <=> Protoporphyrinogen IX + 2 CO2 + 2 H2O (R03220, EC 1.3.3.3). Catalysed by coproporphyrinogen III oxidase: hemF (L2227_07025).
Step 9: Protoporphyrinogen IX => Protoporphyrin. Protoporphyrinogen IX + 3 Acceptor <=> Protoporphyrin + 3 Reduced acceptor (R12605, EC 1.3.99.-). Catalysed by protoporphyrinogen IX oxidase: hemJ (L2227_00865).
Step 10: Protoporphyrin => Heme. Protoporphyrin + Fe2+ <=> Heme + 2 H+ (R00310, EC 4.98.1.1). Catalysed by protoporphyrin/coproporphyrin ferrochelatase: hemH (L2227_05885).

Reaction sequence 7 (genes listed for only part of it)
Step 1: Malonyl-[acyl-carrier protein] => Malonyl-[acp] methyl ester. Reaction R09543. No gene is listed for this step.
Step 2: Malonyl-[acp] methyl ester => 3-Ketoglutaryl-[acp] methyl ester. Malonyl-[acp] methyl ester + Malonyl-[acyl-carrier protein] <=> 3-Ketoglutaryl-[acp] methyl ester + CO2 + Acyl-carrier protein (R10115, EC 2.3.1.179). Catalysed by 3-oxoacyl-[acyl-carrier-protein] synthase II: fabF (L2227_05925).
Step 3: 3-Ketoglutaryl-[acp] methyl ester => 3-Hydroxyglutaryl-[acp] methyl ester. 3-Ketoglutaryl-[acp] methyl ester + NADPH + H+ <=> 3-Hydroxyglutaryl-[acp] methyl ester + NADP+ (R10116, EC 1.1.1.100). Catalysed by 3-oxoacyl-[acyl-carrier protein] reductase: fabG (L2227_01315).
Step 4: 3-Hydroxyglutaryl-[acp] methyl ester => Enoylglutaryl-[acp] methyl ester. 3-Hydroxyglutaryl-[acp] methyl ester <=> Enoylglutaryl-[acp] methyl ester + H2O (R10117, EC 4.2.1.59). Catalysed by 3-hydroxyacyl-[acyl-carrier-protein] dehydratase: fabZ (L2227_02395).
Step 5: Enoylglutaryl-[acp] methyl ester => Glutaryl-[acp] methyl ester. Enoylglutaryl-[acp] methyl ester + NADPH + H+ <=> Glutaryl-[acp] methyl ester + NADP+ (R10118, EC 1.3.1.10). Catalysed by enoyl-[acyl-carrier protein] reductase I: L2227_04825.
Step 6: Glutaryl-[acp] methyl ester => 3-Ketopimeloyl-[acp] methyl ester. Glutaryl-[acp] methyl ester + Malonyl-[acyl-carrier protein] <=> 3-Ketopimeloyl-[acp] methyl ester + CO2 + Acyl-carrier protein (R10119, EC 2.3.1.179). Catalysed by 3-oxoacyl-[acyl-carrier-protein] synthase II: fabF.
Step 7: 3-Ketopimeloyl-[acp] methyl ester => 3-Hydroxypimeloyl-[acp] methyl ester. 3-Ketopimeloyl-[acp] methyl ester + NADPH + H+ <=> 3-Hydroxypimeloyl-[acp] methyl ester + NADP+ (R10120, EC 1.1.1.100). Catalysed by 3-oxoacyl-[acyl-carrier protein] reductase: fabG.
Step 8: 3-Hydroxypimeloyl-[acp] methyl ester => Enoylpimeloyl-[acp] methyl ester. 3-Hydroxypimeloyl-[acp] methyl ester <=> Enoylpimeloyl-[acp] methyl ester + H2O (R10121, EC 4.2.1.59). Catalysed by 3-hydroxyacyl-[acyl-carrier-protein] dehydratase: fabZ.
Step 9: Enoylpimeloyl-[acp] methyl ester => Pimeloyl-[acyl-carrier protein] methyl ester. Enoylpimeloyl-[acp] methyl ester + NADPH + H+ <=> Pimeloyl-[acyl-carrier protein] methyl ester + NADP+ (R10122, EC 1.3.1.10). Catalysed by enoyl-[acyl-carrier protein] reductase I: L2227_04825.
Step 10: Pimeloyl-[acyl-carrier protein] methyl ester => Pimeloyl-[acyl-carrier protein]. Reaction R09725. No gene is listed for this step.

Reaction sequence 8 (genes listed for only part of it)
Step 1: Chorismate <=> 4-Hydroxybenzoate. Reaction R01302. No gene is listed for this step.
Step 2: 4-Hydroxybenzoate + all-trans-Polyprenyl diphosphate => 4-Hydroxy-3-polyprenylbenzoate. all-trans-Polyprenyl diphosphate + 4-Hydroxybenzoate <=> 4-Hydroxy-3-polyprenylbenzoate + Diphosphate (R05000, EC 2.5.1.39). Catalysed by 4-hydroxybenzoate polyprenyltransferase: ubiA (L2227_06985).
Step 3: 4-Hydroxy-3-polyprenylbenzoate => 2-Polyprenylphenol. 2-Polyprenylphenol + CO2 <=> 4-Hydroxy-3-polyprenylbenzoate (R04985, EC 4.1.1.98). Catalysed by 4-hydroxy-3-polyprenylbenzoate decarboxylase: L2227_06990; flavin prenyltransferase: L2227_03140.
Step 4: 2-Polyprenylphenol => 2-Polyprenyl-6-hydroxyphenol. Reaction R08768. No gene is listed for this step.
Step 5: 2-Polyprenyl-6-hydroxyphenol => 2-Polyprenyl-6-methoxyphenol. 2-Polyprenyl-6-hydroxyphenol + S-Adenosyl-L-methionine <=> 2-Polyprenyl-6-methoxyphenol + S-Adenosyl-L-homocysteine (R08769, EC 2.1.1.222). Catalysed by 2-polyprenyl-6-hydroxyphenyl methylase / 3-demethylubiquinone-9 3-methyltransferase: ubiG (L2227_01735).
Step 6: 2-Polyprenyl-6-methoxyphenol => 2-Methoxy-6-all-trans-polyprenyl-1,4-benzoquinol. 2-Polyprenyl-6-methoxyphenol + Oxygen <=> 2-Methoxy-6-all-trans-polyprenyl-1,4-benzoquinol + H2O (R12658, EC 1.14.13.-). Catalysed by 2-octaprenyl-6-methoxyphenol hydroxylase: ubiH (L2227_03630).
Step 7: 2-Methoxy-6-all-trans-polyprenyl-1,4-benzoquinol => 5-Methoxy-2-methyl-3-(all-trans-polyprenyl)benzene-1,4-diol. S-Adenosyl-L-methionine + 2-Methoxy-6-all-trans-polyprenyl-1,4-benzoquinol <=> S-Adenosyl-L-homocysteine + 5-Methoxy-2-methyl-3-(all-trans-polyprenyl)benzene-1,4-diol (R09737, EC 2.1.1.201). Catalysed by demethylmenaquinone methyltransferase / 2-methoxy-6-polyprenyl-1,4-benzoquinol methylase: ubiE (L2227_00765).
Step 8: 5-Methoxy-2-methyl-3-(all-trans-polyprenyl)benzene-1,4-diol => 3-Demethylubiquinol. 5-Methoxy-2-methyl-3-(all-trans-polyprenyl)benzene-1,4-diol + Reduced acceptor + Oxygen <=> 3-Demethylubiquinol + Acceptor + H2O (R12067, EC 1.14.99.60). Catalysed by 3-demethoxyubiquinol 3-hydroxylase: L2227_03350.
Step 9: 3-Demethylubiquinol => Ubiquinol. S-Adenosyl-L-methionine + 3-Demethylubiquinol <=> S-Adenosyl-L-homocysteine + Ubiquinol (R12657, EC 2.1.1.64). Catalysed by 2-polyprenyl-6-hydroxyphenyl methylase / 3-demethylubiquinone-9 3-methyltransferase: ubiG.

Reaction sequence 9 (genes listed for only part of it)
Step 1: GTP => 2,5-Diamino-6-(5-phospho-D-ribosylamino)pyrimidin-4(3H)-one. Reaction R00425 (L2227_06930), as in step 1 of reaction sequence 5.
Step 2: 2,5-Diamino-6-(5-phospho-D-ribosylamino)pyrimidin-4(3H)-one => Dihydroneopterin phosphate. Reaction R11072. No gene is listed for this step.
Step 3: Dihydroneopterin phosphate => 7,8-Dihydroneopterin. Reaction R04621. No gene is listed for this step.
Step 4: 7,8-Dihydroneopterin => 6-(Hydroxymethyl)-7,8-dihydropterin. 7,8-Dihydroneopterin <=> Glycolaldehyde + 6-(Hydroxymethyl)-7,8-dihydropterin (R03504, EC 4.1.2.25). Catalysed by 7,8-dihydroneopterin aldolase/epimerase/oxygenase: L2227_05190.
Step 5: 6-(Hydroxymethyl)-7,8-dihydropterin => 6-Hydroxymethyl-7,8-dihydropterin diphosphate. ATP + 6-(Hydroxymethyl)-7,8-dihydropterin <=> AMP + 6-Hydroxymethyl-7,8-dihydropterin diphosphate (R03503, EC 2.7.6.3). Catalysed by 2-amino-4-hydroxy-6-hydroxymethyldihydropteridine diphosphokinase / dihydropteroate synthase: folP (L2227_05185).
Step 6: From the product of step 4: 6-(Hydroxymethyl)-7,8-dihydropterin => Dihydropteroate. 6-(Hydroxymethyl)-7,8-dihydropterin + 4-Aminobenzoate <=> Dihydropteroate + H2O (R03066, EC 2.5.1.15). Catalysed by 2-amino-4-hydroxy-6-hydroxymethyldihydropteridine diphosphokinase / dihydropteroate synthase: folP.
Step 7: From the product of step 5: 6-Hydroxymethyl-7,8-dihydropterin diphosphate => Dihydropteroate. 6-Hydroxymethyl-7,8-dihydropterin diphosphate + 4-Aminobenzoate <=> Diphosphate + Dihydropteroate (R03067, EC 2.5.1.15). Catalysed by 2-amino-4-hydroxy-6-hydroxymethyldihydropteridine diphosphokinase / dihydropteroate synthase: folP.
Step 8: Dihydropteroate => Dihydrofolate. ATP + Dihydropteroate + L-Glutamate <=> ADP + Orthophosphate + Dihydrofolate (R02237, EC 6.3.2.12, 6.3.2.17). Catalysed by dihydrofolate synthase / folylpolyglutamate synthase: L2227_00640, L2227_05295.
Step 9: Dihydrofolate <=> Tetrahydrofolate. Tetrahydrofolate + NAD+ <=> Dihydrofolate + NADH + H+ (R00936, EC 1.5.1.3). Catalysed by dihydrofolate reductase: L2227_05180. Alternatively: Tetrahydrofolate + NADP+ <=> Dihydrofolate + NADPH + H+ (R00939, EC 1.5.1.3). Catalysed by dihydrofolate reductase: L2227_05180.

Reaction sequence 10
Step 1: L-Glutamine => Carbamoyl phosphate. 2 ATP + L-Glutamine + HCO3- + H2O <=> 2 ADP + Orthophosphate + L-Glutamate + Carbamoyl phosphate (R00575, EC 6.3.5.5). Catalysed by carbamoyl-phosphate synthase large subunit: carB (L2227_04315); carbamoyl-phosphate synthase small subunit: carA (L2227_01505).
Step 2: Carbamoyl phosphate => N-Carbamoyl-L-aspartate. Carbamoyl phosphate + L-Aspartate <=> Orthophosphate + N-Carbamoyl-L-aspartate (R01397, EC 2.1.3.2). Catalysed by aspartate carbamoyltransferase catalytic subunit: L2227_05130.
Step 3: N-Carbamoyl-L-aspartate => (S)-Dihydroorotate. (S)-Dihydroorotate + H2O <=> N-Carbamoyl-L-aspartate (R01993, EC 3.5.2.3). Catalysed by dihydroorotase: L2227_02550.
Step 4: (S)-Dihydroorotate => Orotate. (S)-Dihydroorotate + Quinone <=> Orotate + Hydroquinone (R01868, EC 1.3.5.2). Catalysed by dihydroorotate dehydrogenase: L2227_04550.
Step 5: Orotate + 5-Phospho-alpha-D-ribose 1-diphosphate => Orotidine 5'-phosphate. Orotidine 5'-phosphate + Diphosphate <=> Orotate + 5-Phospho-alpha-D-ribose 1-diphosphate (R01870, EC 2.4.2.10). Catalysed by orotate phosphoribosyltransferase: pyrE (L2227_02540).
Step 6: Orotidine 5'-phosphate => UMP. Orotidine 5'-phosphate <=> UMP + CO2 (R00965, EC 4.1.1.23). Catalysed by orotidine-5'-phosphate decarboxylase: pyrF (L2227_01075).

Reaction sequence 11 (genes listed for only part of it)
Step 1: Tetrahydrofolate => 5,10-Methylenetetrahydrofolate. 5,10-Methylenetetrahydrofolate + Glycine + H2O <=> Tetrahydrofolate + L-Serine (R00945, EC 2.1.2.1). Catalysed by glycine hydroxymethyltransferase: L2227_05360.
Step 2: 5,10-Methylenetetrahydrofolate <=> 5,10-Methenyltetrahydrofolate. 5,10-Methylenetetrahydrofolate + NADP+ <=> 5,10-Methenyltetrahydrofolate + NADPH (R01220, EC 1.5.1.5). Catalysed by methylenetetrahydrofolate dehydrogenase (NADP+) / methenyltetrahydrofolate cyclohydrolase: folD (L2227_03135).
Step 3: 5,10-Methenyltetrahydrofolate <=> 10-Formyltetrahydrofolate. 5,10-Methenyltetrahydrofolate + H2O <=> 10-Formyltetrahydrofolate + H+ (R01655, EC 3.5.4.9). Catalysed by methylenetetrahydrofolate dehydrogenase (NADP+) / methenyltetrahydrofolate cyclohydrolase: folD.
Step 4: 10-Formyltetrahydrofolate => Tetrahydrofolate. Reaction R00943. No gene is listed for this step.

Further reactions
Demethylmenaquinol => Menaquinol. Demethylmenaquinol + S-Adenosyl-L-methionine <=> Menaquinol + S-Adenosyl-L-homocysteine (R09736, EC 2.1.1.163). Catalysed by demethylmenaquinone methyltransferase / 2-methoxy-6-polyprenyl-1,4-benzoquinol methylase: ubiE.
Coproporphyrin III => Fe-coproporphyrin III. Fe-coproporphyrin III + 2 H+ <=> Coproporphyrin III + Fe2+ (R11329, EC 4.99.1.9). Catalysed by protoporphyrin/coproporphyrin ferrochelatase: hemH.
Glycine => 5-Aminolevulinate. Succinyl-CoA + Glycine <=> 5-Aminolevulinate + CoA + CO2 (R00830, EC 2.3.1.37). Catalysed by 5-aminolevulinate synthase: hemA (L2227_04375).
UDP-glucose => UDP-glucuronate. UDP-glucose + H2O + 2 NAD+ <=> UDP-glucuronate + 2 NADH + 2 H+ (R00286, EC 1.1.1.22). Catalysed by UDPglucose 6-dehydrogenase: L2227_01860, L2227_02865.
3-Amino-2-oxopropyl phosphate => Pyridoxine phosphate. 3-Amino-2-oxopropyl phosphate + 1-Deoxy-D-xylulose 5-phosphate <=> Pyridoxine phosphate + Orthophosphate + 2 H2O (R05838, EC 2.6.99.2). Catalysed by pyridoxine 5-phosphate synthase: L2227_04750.
Pyridoxine phosphate => Pyridoxal phosphate. Pyridoxine phosphate + Oxygen <=> Hydrogen peroxide + Pyridoxal phosphate (R00278, EC 1.4.3.5). Catalysed by pyridoxamine 5'-phosphate oxidase: pdxH (L2227_06250).
Pantetheine 4'-phosphate => Dephospho-CoA. ATP + Pantetheine 4'-phosphate <=> Diphosphate + Dephospho-CoA (R03035, EC 2.7.7.3). Catalysed by pantetheine-phosphate adenylyltransferase: coaD (L2227_02980).
Thiamine => Thiamin diphosphate. ATP + Thiamine <=> AMP + Thiamin diphosphate (R00619, EC 2.7.6.2). Catalysed by thiamine pyrophosphokinase: L2227_02215.
Dephospho-CoA => CoA. ATP + Dephospho-CoA <=> ADP + CoA (R00130, EC 2.7.1.24). Catalysed by dephospho-CoA kinase: coaE (L2227_07150).
Heme => Heme O. Heme + H2O + trans,trans-Farnesyl diphosphate <=> Heme O + Diphosphate (R07411, EC 2.5.1.141). Catalysed by heme o synthase: L2227_01280.
Heme O => Heme A. Heme O + H2O + 2 Acceptor <=> Heme A + 2 Reduced acceptor (R07412, EC 1.17.99.9). Catalysed by heme a synthase: L2227_00945.
NAD+ => NADP+. ATP + NAD+ <=> ADP + NADP+ (R00104, EC 2.7.1.23). Catalysed by NAD+ kinase: L2227_00465.
Dihydrofolate <=> Folate. Dihydrofolate + NAD+ <=> Folate + NADH + H+ (R02235, EC 1.5.1.3). Catalysed by dihydrofolate reductase: L2227_05180.
Folate => Tetrahydrofolate. Tetrahydrofolate + 2 NAD+ <=> Folate + 2 NADH + 2 H+ (R00937, EC 1.5.1.3). Catalysed by dihydrofolate reductase: L2227_05180.
Tetrahydrofolate <=> THF-L-glutamate. ATP + Tetrahydrofolate + L-Glutamate <=> ADP + Orthophosphate + THF-L-glutamate (R00942, EC 6.3.2.17). Catalysed by dihydrofolate synthase / folylpolyglutamate synthase: L2227_00640, L2227_05295.
Folate => Tetrahydrofolate. Tetrahydrofolate + 2 NADP+ <=> Folate + 2 NADPH + 2 H+ (R00940, EC 1.5.1.3). Catalysed by dihydrofolate reductase: L2227_05180.
Dihydrofolate <=> Folate. Dihydrofolate + NADP+ <=> Folate + NADPH + H+ (R02236, EC 1.5.1.3). Catalysed by dihydrofolate reductase: L2227_05180.
Thiamine => 5-(2-Hydroxyethyl)-4-methylthiazole + 4-Amino-5-hydroxymethyl-2-methylpyrimidine. Thiamine + H2O <=> 4-Amino-5-hydroxymethyl-2-methylpyrimidine + 5-(2-Hydroxyethyl)-4-methylthiazole + H+ (R02133, EC 3.5.99.2). Catalysed by thiaminase (transcriptional activator TenA): L2227_03455.
Enzyme N6-(dihydrolipoyl)lysine <=> Enzyme N6-(lipoyl)lysine. Enzyme N6-(dihydrolipoyl)lysine + NAD+ <=> Enzyme N6-(lipoyl)lysine + NADH + H+ (R07618, EC 1.8.1.4). Catalysed by dihydrolipoyl dehydrogenase: lpdA (L2227_01175), lpdA (L2227_07560).
L-Methionine => S-Adenosyl-L-methionine. Orthophosphate + Diphosphate + S-Adenosyl-L-methionine <=> ATP + L-Methionine + H2O (R00177, EC 2.5.1.6). Catalysed by S-adenosylmethionine synthetase: metK (L2227_03445).
L-Cysteine => [Enzyme]-S-sulfanylcysteine. [Enzyme]-cysteine + L-Cysteine <=> [Enzyme]-S-sulfanylcysteine + L-Alanine (R07460, EC 2.8.1.7). Catalysed by cysteine desulfurase: L2227_03220, L2227_05560.
7,8-Dihydrobiopterin => Tetrahydrobiopterin. Tetrahydrobiopterin + NADP+ <=> 7,8-Dihydrobiopterin + NADPH + H+ (R11765, EC 1.5.1.3). Catalysed by dihydrofolate reductase: L2227_05180.
THF-polyglutamate <=> THF-polyglutamate. ATP + THF-polyglutamate(n) + L-Glutamate <=> ADP + Orthophosphate + THF-polyglutamate(n+1) (R04241, EC 6.3.2.17). Catalysed by dihydrofolate synthase / folylpolyglutamate synthase: L2227_00640, L2227_05295.

The pathway described above: Biosynthesis of cofactors - Wolbachia endosymbiont of Delia radicum
KEGG pathway wej01240
Class: Pathway map

Modules complete in this genome
Adenine ribonucleotide biosynthesis, IMP => ADP,ATP (M00049)
Pyrimidine ribonucleotide biosynthesis, UMP => UDP/UTP,CDP/CTP (M00052)
Glutathione biosynthesis, glutamate => glutathione (M00118)
Lipoic acid biosynthesis, plants and bacteria, octanoyl-ACP => dihydrolipoyl-E2/H (M00881)
